One subsystem of Path2Models BMID000000140471, a genome-scale metabolic model of Cyanothece sp. (strain PCC 7822): 40 reactions and 80 genes.
The model assigns no subsystems; reactions are grouped by the KEGG pathway of their KEGG reaction, so a group may be only a fragment of its pathway. Arrows are two-way because the pipeline did not curate directions.

reaction | equation | compartment | EC | gene rule | PMID
D-fructose-1,6-bisphosphate D-glyceraldehyde-3-phosphate-lyase (glycerone-phosphate-forming) | D-fructofuranose 1,6-bisphosphate(4-) ⇌ D-glyceraldehyde 3-phosphate + glycerone phosphate | intracellular | 4.1.2.13 | Cyan7822_1612 or Cyan7822_1659 or MetaCyc_GJAC_4113_MONOMER or MetaCyc_GJAC_1685_MONOMER | -
D-glyceraldehyde-3-phosphate:NAD+ oxidoreductase (phosphorylating) | H(+) + NADH(2-) + 3-phosphonato-D-glyceroyl phosphate(4-) ⇌ D-glyceraldehyde 3-phosphate + NAD(+) + phosphate | intracellular | 1.2.1.12, 1.2.1.13, 1.2.1.59 | Cyan7822_4423 or Cyan7822_4638 or MetaCyc_GJAC_4471_MONOMER | -
D-glyceraldehyde-3-phosphate aldose-ketose-isomerase | glycerone phosphate ⇌ D-glyceraldehyde 3-phosphate | intracellular | 5.3.1.1 | Cyan7822_1688 or MetaCyc_GJAC_1714_MONOMER | -
D-glyceraldehyde-3-phosphate:NADP+ oxidoreductase (phosphorylating) | H(+) + 3-phosphonato-D-glyceroyl phosphate(4-) + NADPH ⇌ NADP(+) + D-glyceraldehyde 3-phosphate + phosphate | intracellular | 1.2.1.13, 1.2.1.59 | Cyan7822_4638 or Cyan7822_4423 or MetaCyc_GJAC_4687_MONOMER | -
Acetaldehyde:NADP+ oxidoreductase | H2O + NADP(+) + acetaldehyde ⇌ 2 H(+) + acetate + NADPH | intracellular | 1.2.1.3, 1.2.1.4, 1.2.1.5 | Cyan7822_1778 or Cyan7822_5005 | -
Acetaldehyde:NAD+ oxidoreductase | H2O + acetaldehyde + NAD(+) ⇌ 2 H(+) + NADH(2-) + acetate | intracellular | 1.17.1.4, 1.2.1.18, 1.2.1.19, 1.2.1.21, 1.2.1.22, 1.2.1.24, 1.2.1.28, 1.2.1.3, 1.2.1.31, 1.2.1.32, 1.2.1.36, 1.2.1.39, 1.2.1.41, 1.2.1.46, 1.2.1.47, 1.2.1.48, 1.2.1.5, 1.2.1.69, 1.2.1.8, 1.5.1.12 | Cyan7822_1778 or Cyan7822_5005 or MetaCyc_GJAC_1804_MONOMER or MetaCyc_GJAC_4365_MONOMER or MetaCyc_GJAC_4580_MONOMER or MetaCyc_GJAC_5057_MONOMER | -
Acetate:CoA ligase (AMP-forming) | diphosphate(3-) + AMP + acetyl-CoA(4-) ⇌ CoA + acetate + ATP | intracellular | 6.2.1.1 | Cyan7822_0764 or MetaCyc_GJAC_772_MONOMER | -
Acetate:CoA ligase (ADP-forming) | CoA + acetate + ATP ⇌ acetyl-CoA(4-) + ADP + phosphate | intracellular | 6.2.1.13 | Cyan7822_0764 or MetaCyc_GJAC_1250_MONOMER | -
acetyl-CoA:enzyme N6-(dihydrolipoyl)lysine S-acetyltransferase | dihydrolipoylprotein + acetyl-CoA(4-) ⇌ CoA + [Dihydrolipoyllysine-residue acetyltransferase] S-acetyldihydrolipoyllysine | intracellular | 2.3.1.12 | Cyan7822_4864 or Cyan7822_1703 or Cyan7822_1909 or Cyan7822_2730 | -
R03270 | H(+) + [Dihydrolipoyllysine-residue acetyltransferase] S-acetyldihydrolipoyllysine + Thiamine diphosphate ⇌ 2-Hydroxyethyl-ThPP + Enzyme N6-(lipoyl)lysine | intracellular | 1.2.4.1 | Cyan7822_1703 or Cyan7822_2730 or Cyan7822_1909 or Cyan7822_4864 | -
pyruvate:thiamin diphosphate acetaldehydetransferase (decarboxylating) | H(+) + H(+) + pyruvate + Thiamine diphosphate ⇌ CO(2) + 2-Hydroxyethyl-ThPP | intracellular | 1.2.4.1, 2.2.1.6, 4.1.1.1 | Cyan7822_1703 or Cyan7822_2730 or Cyan7822_0349 or Cyan7822_2835 or Cyan7822_5298 or Cyan7822_6010 or Cyan7822_1909 or Cyan7822_4864 or MetaCyc_GJAC_1729_MONOMER | -
ATP:oxaloacetate carboxy-lyase (transphosphorylating;phosphoenolpyruvate-forming) | CO(2) + ADP + phosphoenolpyruvate ⇌ ATP + oxaloacetate | intracellular | 4.1.1.49 | Cyan7822_5417 or Cyan7822_2645 or MetaCyc_GJAC_5473_MONOMER | -
GTP:oxaloacetate carboxy-lyase (adding GTP;phosphoenolpyruvate-forming) | H(+) + oxaloacetate + GTP ⇌ CO(2) + GDP(2-) + phosphoenolpyruvate | intracellular | 4.1.1.32 | Cyan7822_2645 or Cyan7822_5417 | -
pyruvate:ferredoxin 2-oxidoreductase (CoA-acetylating) | H(+) + CO(2) + reduced ferredoxin + acetyl-CoA(4-) ⇌ CoA + oxidized ferredoxin + pyruvate | intracellular | 1.2.7.-, 1.2.7.1 | Cyan7822_1703 or Cyan7822_1909 or Cyan7822_2196 or Cyan7822_2730 or Cyan7822_4864 or Cyan7822_3035 or MetaCyc_GJAC_3072_MONOMER | -
(S)-Lactate:NAD+ oxidoreductase | H(+) + NADH(2-) + pyruvate ⇌ (S)-lactate + NAD(+) | intracellular | 1.1.1.27 | Cyan7822_4413 or MetaCyc_GJAC_4461_MONOMER | -
ethanol:NAD+ oxidoreductase | H(+) + NADH(2-) + acetaldehyde ⇌ ethanol + NAD(+) | intracellular | 1.1.1.1, 1.1.1.6, 1.1.1.71, 1.1.1.78 | Cyan7822_1604 or Cyan7822_3027 or Cyan7822_3470 or MetaCyc_GJAC_1630_MONOMER | -
Ethanol:NADP+ oxidoreductase | H(+) + NADPH + acetaldehyde ⇌ ethanol + NADP(+) | intracellular | 1.1.1.1, 1.1.1.184, 1.1.1.191, 1.1.1.2, 1.1.1.21, 1.1.1.215, 1.1.1.263, 1.1.1.265, 1.1.1.283, 1.1.1.71, 1.1.1.72, 1.1.1.79, 1.1.1.91 | Cyan7822_1604 or Cyan7822_3027 or Cyan7822_3470 | -
ethanol:cytochrome c oxidoreductase | 2 H(+) + 2 ferrocytochrome c + acetaldehyde ⇌ 2 ferricytochrome c + ethanol | intracellular | 1.1.2.8 | Cyan7822_1604 or Cyan7822_3027 or Cyan7822_3470 | -
ethanol:cytochrome c oxidoreductase | 2 H(+) + 2 a reduced cytochrome cL + acetaldehyde ⇌ ethanol + 2 Cytochrome cL | intracellular | 1.1.2.7 | Cyan7822_1604 or Cyan7822_3027 or Cyan7822_3470 | -
enzyme N6-(dihydrolipoyl)lysine:NAD+ oxidoreductase | H(+) + NADH(2-) + Enzyme N6-(lipoyl)lysine ⇌ dihydrolipoylprotein + NAD(+) | intracellular | 1.8.1.4 | Cyan7822_1909 or Cyan7822_1703 or Cyan7822_2730 or Cyan7822_4864 | -
ATP:pyruvate 2-O-phosphotransferase | pyruvate + ATP ⇌ H(+) + ADP + phosphoenolpyruvate | intracellular | 2.7.1.40 | Cyan7822_1523 or Cyan7822_5122 or Cyan7822_1362 or Cyan7822_1627 or Cyan7822_2543 or Cyan7822_5418 or MetaCyc_GJAC_1548_MONOMER or MetaCyc_GJAC_5174_MONOMER | -
2-phospho-D-glycerate hydro-lyase (phosphoenolpyruvate-forming) | H2O + phosphoenolpyruvate ⇌ 2-phospho-D-glycerate | intracellular | 4.2.1.11 | Cyan7822_1633 or MetaCyc_GJAC_1659_MONOMER | -
2-Phospho-D-glycerate 2,3-phosphomutase | 3-phospho-D-glycerate ⇌ 2-phospho-D-glycerate | intracellular | 5.4.2.1, 5.4.2.4 | Cyan7822_3393 or Cyan7822_3701 or Cyan7822_5279 or Cyan7822_5767 or Cyan7822_6559 or MetaCyc_GJAC_6606_MONOMER or MetaCyc_GJAC_3742_MONOMER or MetaCyc_GJAC_4542_MONOMER or MetaCyc_GJAC_5333_MONOMER or MetaCyc_GJAC_5605_MONOMER or MetaCyc_GJAC_5826_MONOMER or MetaCyc_GJAC_3431_MONOMER | -
ITP:oxaloacetate carboxy-lyase (adding ITP; phosphoenolpyruvate-forming) | H(+) + CO(2) + phosphoenolpyruvate + IDP ⇌ ITP(3-) + oxaloacetate | intracellular | 4.1.1.32, 4.1.1.49 | Cyan7822_2645 or Cyan7822_5417 | -
ATP:D-fructose-6-phosphate 1-phosphotransferase | H(+) + D-fructofuranose 1,6-bisphosphate(4-) + ADP ⇌ ATP + beta-D-fructofuranose 6-phosphate(2-) | intracellular | 2.7.1.11 | Cyan7822_0159 or Cyan7822_3033 or Cyan7822_2919 or Cyan7822_4171 or MetaCyc_GJAC_3070_MONOMER or MetaCyc_GJAC_162_MONOMER | -
D-Fructose-1,6-bisphosphate 1-phosphohydrolase | H2O + D-fructofuranose 1,6-bisphosphate(4-) ⇌ beta-D-fructofuranose 6-phosphate(2-) + phosphate | intracellular | 3.1.3.11 | Cyan7822_2919 or Cyan7822_4171 or Cyan7822_0159 or Cyan7822_3033 or MetaCyc_GJAC_4215_MONOMER | -
alpha-D-Glucose 6-phosphate ketol-isomerase | beta-D-fructofuranose 6-phosphate(2-) ⇌ alpha-D-glucose 6-phosphate(2-) | intracellular | 5.3.1.9 | Cyan7822_4412 | -
alpha-D-Glucose 1-phosphate 1,6-phosphomutase | alpha-D-glucose 6-phosphate(2-) ⇌ alpha-D-glucose 1-phosphate(2-) | intracellular | 5.4.2.10, 5.4.2.2, 5.4.2.5, 5.4.2.6, 5.4.2.8 | Cyan7822_2491 or MetaCyc_GJAC_5729_MONOMER or MetaCyc_GJAC_2520_MONOMER or MetaCyc_GJAC_3565_MONOMER | -
alpha-D-Glucose 6-phosphate ketol-isomerase | alpha-D-glucose 6-phosphate(2-) ⇌ beta-D-glucose 6-phosphate(2-) | intracellular | 5.1.3.15, 5.3.1.9 | Cyan7822_4412 | -
D-glucose-6-phosphate aldose-ketose-isomerase | beta-D-fructofuranose 6-phosphate(2-) ⇌ beta-D-glucose 6-phosphate(2-) | intracellular | 5.3.1.9 | Cyan7822_4412 or MetaCyc_GJAC_4460_MONOMER | -
ATP:beta-D-glucose 6-phosphotransferase | H(+) + beta-D-glucose 6-phosphate(2-) + ADP ⇌ beta-D-glucose + ATP | intracellular | 2.7.1.1, 2.7.1.2 | Cyan7822_1498 or Cyan7822_5605 or MetaCyc_GJAC_1523_MONOMER | -
Polyphosphate:D-glucose 6-phosphotransferase | beta-D-glucose + an oligophosphate ⇌ an oligophosphate + beta-D-glucose 6-phosphate(2-) | intracellular | 2.7.1.63 | Cyan7822_1498 or Cyan7822_5605 | -
Polyphosphate:D-glucose 6-phosphotransferase | an oligophosphate + alpha-D-glucose ⇌ an oligophosphate + alpha-D-glucose 6-phosphate(2-) | intracellular | 2.7.1.63 | Cyan7822_1498 or Cyan7822_5605 | -
ATP:alpha-D-glucose 6-phosphotransferase | H(+) + alpha-D-glucose 6-phosphate(2-) + ADP ⇌ ATP + alpha-D-glucose | intracellular | 2.7.1.1, 2.7.1.2 | Cyan7822_1498 or Cyan7822_5605 | -
alpha-D-Glucose 6-phosphate phosphohydrolase | H2O + alpha-D-glucose 6-phosphate(2-) ⇌ phosphate + alpha-D-glucose | intracellular | 3.1.3.9 | Cyan7822_1498 or Cyan7822_5605 | -
ADP:D-glucose 6-phosphotransferase | H(+) + AMP + alpha-D-glucose 6-phosphate(2-) ⇌ ADP + alpha-D-glucose | intracellular | 2.7.1.147 | Cyan7822_1498 or Cyan7822_5605 | -
D-glucose 1-epimerase | beta-D-glucose ⇌ alpha-D-glucose | intracellular | 5.1.3.3 | - | -
ADP:D-glucose 6-phosphotransferase | H(+) + AMP + beta-D-glucose 6-phosphate(2-) ⇌ beta-D-glucose + ADP | intracellular | 2.7.1.147 | Cyan7822_1498 or Cyan7822_5605 | -
ADP:D-fructose-6-phosphate 1-phosphotransferase | H(+) + AMP + D-fructofuranose 1,6-bisphosphate(4-) ⇌ ADP + beta-D-fructofuranose 6-phosphate(2-) | intracellular | 2.7.1.146 | Cyan7822_0159 or Cyan7822_2919 or Cyan7822_3033 or Cyan7822_4171 | -
ATP:3-phospho-D-glycerate 1-phosphotransferase | 3-phosphonato-D-glyceroyl phosphate(4-) + ADP ⇌ 3-phospho-D-glycerate + ATP | intracellular | 2.7.2.3 | Cyan7822_1455 or MetaCyc_GJAC_1476_MONOMER | -

Subsystem: Glycolysis / Gluconeogenesis